Fatty Acid Degradation in an organism or community that the file does not name
Subsystem of 272563.120.PATRIC.KEGGprot.bhi (csbl/cdifficile_diet_interactions), a genome-scale metabolic model of an organism or community that the file does not name. It holds 8 reactions and 17 genes.
The model file names no subsystems; reactions are grouped by the subsystem or pathway that their identifiers have in BiGG, VMH, KEGG or MetaCyc, so a group may be only a fragment of its pathway.
Identifiers like cdf:CD630_03340 are KEGG genes, often of other species, which seem to stand in for this genome's matching genes.

1. primary_alcohol:NAD+ oxidoreductase (rxn05871_c), EC 1.1.1.1, 1.1.1.71
   1-Alcohol + NAD <-> RCHO + NADH + H+  (cytosol)
   Genes: cdf:CD630_03340 or pdc:CDIF630_03291 or toc:Toce_0214 or pdc:CDIF630_03250 or pfu:PF0075

2. Aldehyde:NAD+ oxidoreductase (rxn15053_c), EC 1.2.1.3, 1.2.1.5
   H2O + NAD + RCHO <-> Fatty acid + NADH + 2 H+  (cytosol)
   Genes: cdf:CD630_22060

3. Butanoyl-CoA:oxygen 2-oxidoreductase (rxn31412_c), EC 1.3.3.6, 1.3.8.1, 1.3.99.-
   FAD + Butyryl-CoA <-> Crotonyl-CoA + FADH2  (cytosol)
   Genes: ctc:CTC_01387 or acac:EYQ97_00785 or psyt:DSAG12_01122 or fnu:FN1424 or nth:Nther_1881 or cdf:CD630_10540

4. Probable Enoyl-Coa Hydratase/Isomerase (rxn34630_c), EC 4.2.1.-, 4.2.1.17, 4.2.1.55
   H2O + Crotonyl-CoA <-> (S)-3-Hydroxybutyryl-CoA  (cytosol)
   Genes: pdc:CDIF630_00919 or cdf:CD630_10570

5. Acetyl-Coa C-Acyltransferase, Putative / 3-Ketoacyl-Coa Thiolase, Putative (rxn31210_c), EC 2.3.1.9
   2 Acetyl-CoA <-> CoA + Acetoacetyl-CoA  (cytosol)
   Genes: cdf:CD630_29700 or cdf:CD630_10590 or cdf:CD630_26760

6. Lauroyl-CoA:(acceptor) 2,3-oxidoreductase (rxn31441_c), EC 1.3.3.6, 1.3.99.-, 1.3.99.13
   (2E)-Dodecenoyl-CoA + FADH2 -> Lauroyl-CoA + FAD  (cytosol)
   Genes: psyt:DSAG12_01122

7. Octanoyl-CoA:oxygen 2-oxidoreductase (rxn31439_c), EC 1.3.3.6, 1.3.99.-, 1.3.99.13
   (2E)-Octenoyl-CoA + FADH2 -> Octanoyl-CoA + FAD  (cytosol)
   Genes: psyt:DSAG12_01122

8. Decanoyl-CoA:(acceptor) 2,3-oxidoreductase (rxn31451_c), EC 1.3.3.6, 1.3.99.-, 1.3.99.13
   (2E)-Decenoyl-CoA + FADH2 -> Decanoyl-CoA + FAD  (cytosol)
   Genes: psyt:DSAG12_01122